One subsystem of AGORA2 Streptococcus parauberis KCTC 11537, a genome-scale metabolic model of Streptococcus parauberis KCTC 11537, version 2.01: 10 reactions and 12 genes.

- Adenylyl-[ThiS protein] + S-sulfanylcysteine-[IscS protein] + NADPH <-> AMP + HS-[IscS protein] + NADP+ + Thiocarboxy-[ThiS protein] in the cytosol. tRNA uracil 4-sulfurtransferase, encoded by 936154.3.641_21.peg.
- ATP + L-cysteine + 1-deoxy-D-xylulose 5-phosphate + L-tyrosine -> 4-Hydroxy-benzyl alcohol + 4-Methyl-5-(2-phosphoethyl)-thiazole + L-alanine + AMP + CO2 + H2O + H+ + Diphosphate in the cytosol. thiazole phosphate synthesis, encoded by unknown genes and (g.3766.peg.1804 or g.3766.peg.2201) and unknown gene. MetaNetX MNXR69971.
- 2-Methyl-4-amino-5-hydroxymethylpyrimidine diphosphate + 4-Methyl-5-(2-phosphoethyl)-thiazole + H+ -> Diphosphate + Thiamin monophosphate in the cytosol. thiamine-phosphate diphosphorylase (EC 2.5.1.3), encoded by 936154.3.peg.1247. MetaNetX MNXR55960.
- ATP + Thiamin monophosphate -> ADP + Thiamine diphosphate in the cytosol. thiamine-phosphate kinase (EC 2.7.4.16), encoded by g.3766.peg.2151.
- 2-Methyl-4-amino-5-hydroxymethylpyrimidine diphosphate + 4-Methyl-5-[2-(phosphonooxy)ethyl]-1,3-thiazole-2-carboxylate + 2 H+ <-> CO2 + Diphosphate + Thiamin monophosphate in the cytosol. Thiamine-phosphate diphosphorylase, encoded by 936154.3.1247_5.peg.
- ATP + Thiamin -> AMP + H+ + Thiamine diphosphate in the cytosol. Thiamin Pyrophosphokinase (Ec 2.7.6.2), encoded by g.3766.peg.1725. KEGG R00619; MetaNetX MNXR104886.
- H2O + Thiamin -> 4-Amino-5-hydroxymethyl-2-methylpyrimidine + 4-Methyl-5-(2-hydroxyethyl)-thiazole + H+ in the cytosol. thiaminase (EC 3.5.99.2), encoded by g.3766.peg.427. MetaNetX MNXR5106.
- 4-Amino-5-hydroxymethyl-2-methylpyrimidine + ATP -> 4-Amino-2-methyl-5-phosphomethylpyrimidine + ADP + H+ in the cytosol. hydroxymethylpyrimidine kinase (ATP) (EC 2.7.1.49), encoded by 936154.3.peg.1250 or 936154.3.peg.1779. MetaNetX MNXR2985.
- 4-Amino-2-methyl-5-phosphomethylpyrimidine + ATP -> 2-Methyl-4-amino-5-hydroxymethylpyrimidine diphosphate + ADP in the cytosol. phosphomethylpyrimidine kinase (EC 2.7.4.7), encoded by 936154.3.1250_18.peg. MetaNetX MNXR69768.
- 4-Methyl-5-(2-hydroxyethyl)-thiazole + ATP -> 4-Methyl-5-(2-phosphoethyl)-thiazole + ADP + H+ in the cytosol. hydroxyethylthiazole kinase (EC 2.7.1.50), encoded by g.3766.peg.221. MetaNetX MNXR2946.

Genes: g.3766.peg.221, 936154.3.peg.1250, 936154.3.peg.1779, 936154.3.1250_18.peg, 936154.3.641_21.peg, g.3766.peg.1804, g.3766.peg.2201, g.3766.peg.1725, g.3766.peg.427, g.3766.peg.2151, 936154.3.peg.1247, 936154.3.1247_5.peg

Subsystem: Thiamine metabolism